Cardiolipin Biosynthesis CL(12:0/i-22:0/23:0/24:0) (SMP0194885)

Organism: Homo sapiens
Category: Metabolite Pathway / Metabolic

Proteins:
Glycerol-3-phosphate dehydrogenase [NAD(+)], cytoplasmic (GPD1, P21695)

Metabolites:
Dihydroxyacetone phosphate

Description:
Cardiolipin (CL) is an important component of the inner mitochondrial membrane where it constitutes about 20% of the total lipid composition. It is essential for the optimal function of numerous enzymes that are involved in mitochondrial energy metabolism (Wikipedia). Cardiolipin biosynthesis occurs mainly in the mitochondria, but there also exists an alternative synthesis route for CDP-diacylglycerol that takes place in the endoplasmic reticulum. This second route may supplement this pathway. All membrane-localized enzymes are coloured dark green in the image. First, dihydroxyacetone phosphate (or glycerone phosphate) from glycolysis is used by the cytosolic enzyme glycerol-3-phosphate dehydrogenase [NAD(+)] to synthesize sn-glycerol 3-phosphate. Second, the mitochondrial outer membrane enzyme glycerol-3-phosphate acyltransferase esterifies an acyl-group to the sn-1 position of sn-glycerol 3-phosphate to form 1-acyl-sn-glycerol 3-phosphate (lysophosphatidic acid or LPA). Third, the enzyme 1-acyl-sn-glycerol-3-phosphate acyltransferase converts LPA into phosphatidic acid (PA or 1,2-diacyl-sn-glycerol 3-phosphate) by esterifying an acyl-group to the sn-2 position of the glycerol backbone. PA is then transferred to the inner mitochondrial membrane to continue cardiolipin synthesis. Fourth, magnesium-dependent phosphatidate cytidylyltransferase catalyzes the conversion of PA into CDP-diacylglycerol. Fifth, CDP-diacylglycerol--glycerol-3-phosphate 3-phosphatidyltransferase synthesizes phosphatidylglycerophosphate (PGP). Sixth, phosphatidylglycerophosphatase and protein-tyrosine phosphatase dephosphorylates PGP to form phosphatidylglycerol (PG). Last, cardiolipin synthase catalyzes the synthesis of cardiolipin by transferring a phosphatidyl group from a second CDP-diacylglycerol to PG. It requires a divalent metal cation cofactor.

References:
PMID 16678169, PMID 21173190, PMID 22409430, PMID 16460752, PMID 24549054, PMID 7772607, PMID 14702039